# Phenylalanine, tyrosine and tryptophan biosynthesis - Streptococcus agalactiae ILRI005
KEGG pathway sagi00400
Organism: Streptococcus agalactiae ILRI005 (Prokaryotes > Bacteria > Bacilli > Streptococcus)
Derived from the reference map by orthology, which does not show that the pathway is active here.
Class: Metabolism > Amino acid metabolism

Shikimate pathway, phosphoenolpyruvate + erythrose-4P => chorismate (module M00022, partly present):
1. Phosphoenolpyruvate + D-Erythrose 4-phosphate => 2-Dehydro-3-deoxy-D-arabino-heptonate 7-phosphate. Phosphoenolpyruvate + D-Erythrose 4-phosphate + H2O <=> 2-Dehydro-3-deoxy-D-arabino-heptonate 7-phosphate + Orthophosphate (R01826, EC 2.5.1.54). Catalysed by 3-deoxy-7-phosphoheptulonate synthase: MSA_18110.
2. 2-Dehydro-3-deoxy-D-arabino-heptonate 7-phosphate => 3-Dehydroquinate. 2-Dehydro-3-deoxy-D-arabino-heptonate 7-phosphate <=> 3-Dehydroquinate + Orthophosphate (R03083, EC 4.2.3.4). Catalysed by 3-dehydroquinate synthase: MSA_15010.
3. 3-Dehydroquinate <=> 3-Dehydroshikimate. 3-Dehydroquinate <=> 3-Dehydroshikimate + H2O (R03084, EC 4.2.1.10). Catalysed by 3-dehydroquinate dehydratase I: MSA_15020.
4. 3-Dehydroshikimate <=> Shikimate. Reaction R02413. No gene is listed for this step.
5. Shikimate => Shikimate 3-phosphate. ATP + Shikimate <=> ADP + Shikimate 3-phosphate (R02412, EC 2.7.1.71). Catalysed by shikimate kinase: MSA_7000.
6. Shikimate 3-phosphate <=> 5-O-(1-Carboxyvinyl)-3-phosphoshikimate. Phosphoenolpyruvate + Shikimate 3-phosphate <=> Orthophosphate + 5-O-(1-Carboxyvinyl)-3-phosphoshikimate (R03460, EC 2.5.1.19). Catalysed by 3-phosphoshikimate 1-carboxyvinyltransferase: MSA_6990.
7. 5-O-(1-Carboxyvinyl)-3-phosphoshikimate => Chorismate. 5-O-(1-Carboxyvinyl)-3-phosphoshikimate <=> Chorismate + Orthophosphate (R01714, EC 4.2.3.5). Catalysed by chorismate synthase: MSA_15000.

Further reactions:
* Chorismate => Anthranilate. Chorismate + Ammonia <=> Anthranilate + Pyruvate + H2O (R00985, EC 4.1.3.27). Catalysed by anthranilate synthase component II: MSA_5670.
* Chorismate => Anthranilate. Chorismate + L-Glutamine <=> Anthranilate + Pyruvate + L-Glutamate (R00986, EC 4.1.3.27). Catalysed by anthranilate synthase component II: MSA_5670.
* Chorismate <=> Prephenate (R01715, EC 5.4.99.5). Catalysed by chorismate mutase: MSA_6850.
